Pathway: Butanoate metabolism - Bacillus sp. BH072
KEGG pathway bacb00650
Organism: Bacillus sp. BH072 (Prokaryotes > Bacteria > Bacilli > Bacillus)
The steps and any description are KEGG's general ones. This genome's genes are matched to them by orthology.
Class: Metabolism > Carbohydrate metabolism

## Ketone body biosynthesis, acetyl-CoA => acetoacetate/3-hydroxybutyrate/acetone (module M00088, partly present)
1) Acetyl-CoA <=> Acetoacetyl-CoA. 2 Acetyl-CoA <=> CoA + Acetoacetyl-CoA (R00238, EC 2.3.1.9). Catalysed by acetyl-CoA C-acetyltransferase: OY17_07955, OY17_14495.
2) Acetoacetyl-CoA + Acetyl-CoA => (S)-3-Hydroxy-3-methylglutaryl-CoA. Reaction R01978. No gene is listed for this step.
3) (S)-3-Hydroxy-3-methylglutaryl-CoA => Acetoacetate + Acetyl-CoA. (S)-3-Hydroxy-3-methylglutaryl-CoA <=> Acetyl-CoA + Acetoacetate (R01360, EC 4.1.3.4). Catalysed by hydroxymethylglutaryl-CoA lyase: OY17_12310.
4) Acetoacetate <=> (R)-3-Hydroxybutanoate. (R)-3-Hydroxybutanoate + NAD+ <=> Acetoacetate + NADH + H+ (R01361, EC 1.1.1.30). Catalysed by 3-hydroxybutyrate dehydrogenase: OY17_12235.
5) From the product of step 3: Acetoacetate => Acetone. Acetoacetate <=> Acetone + CO2 (R01366, EC 4.1.1.4). Catalysed by acetoacetate decarboxylase: OY17_18340.

## GABA (gamma-Aminobutyrate) shunt (module M00027, partly present)
1) L-Glutamate => 4-Aminobutanoate. Reaction R00261. No gene is listed for this step.
2) 4-Aminobutanoate <=> Succinate semialdehyde. 4-Aminobutanoate + 2-Oxoglutarate <=> Succinate semialdehyde + L-Glutamate (R01648, EC 2.6.1.19). Catalysed by 4-aminobutyrate aminotransferase / (S)-3-amino-2-methylpropionate transaminase / 5-aminovalerate transaminase: OY17_04725.
3) Succinate semialdehyde => Succinate. Succinate semialdehyde + NAD+ + H2O <=> Succinate + NADH + H+ (R00713, EC 1.2.1.16). Catalysed by succinate-semialdehyde dehydrogenase / glutarate-semialdehyde dehydrogenase: gabD (OY17_04730). Alternatively: Succinate semialdehyde + NADP+ + H2O <=> Succinate + NADPH + H+ (R00714, EC 1.2.1.16, 1.2.1.79). Catalysed by succinate-semialdehyde dehydrogenase / glutarate-semialdehyde dehydrogenase: gabD.

## Further reactions
  Acetoacetate <=> Acetoacetyl-CoA. Succinyl-CoA + Acetoacetate <=> Succinate + Acetoacetyl-CoA (R00410, EC 2.8.3.5). Catalysed by 3-oxoacid CoA-transferase subunit A: OY17_12245; 3-oxoacid CoA-transferase subunit B: OY17_12240.
  Acetoacetyl-CoA <=> Acetoacetate. Acetoacetyl-CoA + Acetate <=> Acetoacetate + Acetyl-CoA (R01359, EC 2.8.3.8). Catalysed by acetate CoA/acetoacetate CoA-transferase alpha subunit: OY17_12905; acetate CoA/acetoacetate CoA-transferase beta subunit: OY17_12900.
  Succinate <=> Fumarate. Quinone + Succinate <=> Hydroquinone + Fumarate (R02164, EC 1.3.5.1). Catalysed by succinate dehydrogenase flavoprotein subunit: sdhA (OY17_16060); succinate dehydrogenase iron-sulfur subunit: sdhB (OY17_16055); succinate dehydrogenase cytochrome b subunit: OY17_16065.
  (R)-Malate <=> Pyruvate. (R)-Malate + NAD+ <=> Pyruvate + CO2 + NADH + H+ (R00215, EC 1.1.1.83). Catalysed by tartrate dehydrogenase/decarboxylase / D-malate dehydrogenase: OY17_05670.
  Pyruvate => (S)-2-Acetolactate. (S)-2-Acetolactate + CO2 <=> 2 Pyruvate (R00226, EC 2.2.1.6). Catalysed by acetolactate synthase I/II/III large subunit: OY17_00260, OY17_15965; acetolactate synthase I/III small subunit: OY17_15960.
  (S)-2-Acetolactate => (R)-Acetoin. (S)-2-Acetolactate <=> (R)-Acetoin + CO2 (R02948, EC 4.1.1.5). Catalysed by acetolactate decarboxylase: OY17_00255.
  (R)-Acetoin <=> (R,R)-Butane-2,3-diol. (R,R)-Butane-2,3-diol + NAD+ <=> (R)-Acetoin + NADH + H+ (R02946, EC 1.1.1.4). Catalysed by (R,R)-butanediol dehydrogenase / meso-butanediol dehydrogenase / diacetyl reductase: OY17_03740, OY17_05935.
  Diacetyl => (R)-Acetoin. (R)-Acetoin + NAD+ <=> Diacetyl + NADH + H+ (R02855, EC 1.1.1.303). Catalysed by (R,R)-butanediol dehydrogenase / meso-butanediol dehydrogenase / diacetyl reductase: OY17_03740, OY17_05935.
  Butanoyl-CoA <=> Butanoylphosphate. Butanoyl-CoA + Orthophosphate <=> CoA + Butanoylphosphate (R01174, EC 2.3.1.19). Catalysed by phosphate butyryltransferase: OY17_14455.
  Butanoyl-CoA <=> Butanoic acid. Butanoyl-CoA + Acetate <=> Butanoic acid + Acetyl-CoA (R01179, EC 2.8.3.8). Catalysed by acetate CoA/acetoacetate CoA-transferase alpha subunit: OY17_12905; acetate CoA/acetoacetate CoA-transferase beta subunit: OY17_12900.
  Butanoic acid <=> Butanoylphosphate. ATP + Butanoic acid <=> ADP + Butanoylphosphate (R01688, EC 2.7.2.7). Catalysed by butyrate kinase: OY17_14445.
  Crotonoyl-CoA <=> (S)-3-Hydroxybutanoyl-CoA. (S)-3-Hydroxybutanoyl-CoA <=> Crotonoyl-CoA + H2O (R03026, EC 4.2.1.150). Catalysed by short-chain-enoyl-CoA hydratase: OY17_12305.
  (S)-3-Hydroxybutanoyl-CoA <=> Acetoacetyl-CoA. (S)-3-Hydroxybutanoyl-CoA + NAD+ <=> Acetoacetyl-CoA + NADH + H+ (R01975, EC 1.1.1.35). Catalysed by 3-hydroxyacyl-CoA dehydrogenase: OY17_18300.
  (S)-3-Hydroxybutanoyl-CoA <=> Acetoacetyl-CoA. (S)-3-Hydroxybutanoyl-CoA + NADP+ <=> Acetoacetyl-CoA + NADPH + H+ (R01976, EC 1.1.1.157). Catalysed by 3-hydroxybutyryl-CoA dehydrogenase: OY17_14490.
  meso-2,3-Butanediol <=> (S)-Acetoin. meso-2,3-Butanediol + NAD+ <=> (S)-Acetoin + NADH + H+ (R10504, EC 1.1.1.-). Catalysed by (R,R)-butanediol dehydrogenase / meso-butanediol dehydrogenase / diacetyl reductase: OY17_03740, OY17_05935.
